Central Metabolism in Bacteroides neonati MS4
Subsystem of EMBL GEMs Bacteroides neonati MS4, a genome-scale metabolic model of Bacteroides neonati MS4. It holds 3 reactions and 4 genes.
The model file names no subsystems; reactions are grouped by the subsystem or pathway that their identifiers have in BiGG, VMH, KEGG or MetaCyc, so a group may be only a fragment of its pathway.

- Menaquinone 8 [cytosol] + Succinate [cytosol] + 2 H+ [periplasm] → Fumarate [cytosol] + 2 H+ [cytosol] + Menaquinol 8 [cytosol]. Fumarate reductase / succinate dehydrogenase (irreversible) (periplasmic, membrane potential dissipating), encoded by WP_042366425.1 and WP_042366428.1 and WP_042367229.1.
- Butanoyl-CoA ⇌ Isobutyryl-CoA in the cytosol. Isobutyryl-CoA mutase (EC 5.4.99.13), no gene assigned.
- ATP + Phosphate + Pyruvate → AMP + H+ + Phosphoenolpyruvate + Diphosphate in the cytosol. Pyruvate,phosphate dikinase. (EC 2.7.9.1), encoded by WP_042369959.1.

Genes: WP_042366425.1, WP_042366428.1, WP_042367229.1, WP_042369959.1